Homologous recombination - Pseudomonas aeruginosa LES431
KEGG pathway pael03440
Organism: Pseudomonas aeruginosa LES431 (Prokaryotes > Bacteria > other Gammaproteobacteria > Pseudomonas)
The steps and any description are KEGG's general ones. This genome's genes are matched to them by orthology.
Class: Genetic Information Processing > Replication and repair

Genes
* T223_06190: ssDNA exonuclease RecJ [K07462; EC 3.1.-.-]
* T223_03590: single-stranded DNA-binding protein [K03111]
* T223_13855: single-stranded DNA-binding protein [K03111]
* T223_00015: recombinase RecF [K03629]
* T223_23320: DNA repair protein RecO [K03584]
* recR (T223_19415): recombinase RecR [K06187]
* recA (T223_07040): recombinase RecA [K03553]
* T223_30120: DNA polymerase I [K02335; EC 2.7.7.7]
* ruvA (T223_22215): Holliday junction DNA helicase RuvA [K03550]
* ruvB (T223_22210): Holliday junction DNA helicase RuvB [K03551; EC 5.6.2.4]
* ruvC (T223_22220): Holliday junction resolvase [K01159; EC 3.1.21.10]
* T223_29340: ATP-dependent DNA helicase RecG [K03655; EC 5.6.2.4]
* T223_23830: exodeoxyribonuclease V subunit beta [K03582; EC 3.1.11.5]
* T223_23835: exodeoxyribonuclease V subunit gamma [K03583; EC 3.1.11.5]
* T223_23825: exodeoxyribonuclease V subunit alpha [K03581; EC 3.1.11.5]
* dnaE (T223_06925): DNA polymerase III subunit alpha [K02337; EC 2.7.7.7]
* T223_00010: DNA polymerase III subunit beta [K02338; EC 2.7.7.7]
* T223_19425: DNA polymerase III subunit gamma/tau [K02343; EC 2.7.7.7]
* T223_04830: DNA polymerase III subunit delta [K02340; EC 2.7.7.7]
* T223_10605: DNA polymerase III subunit delta' [K02341; EC 2.7.7.7]
* T223_09215: DNA polymerase III subunit epsilon [K02342; EC 2.7.7.7]
* T223_17935: DNA polymerase III subunit epsilon [K02342; EC 2.7.7.7]
* T223_05610: DNA polymerase III subunit chi [K02339; EC 2.7.7.7]
* T223_27830: primosome assembly protein PriA [K04066; EC 5.6.2.4]
